Nucleotide Metabolism in an organism or community that the file does not name
Subsystem of MegaModel for ASV00239;seqs=120783;samples=1230 from 2 members (ModelSEED/MicrobiomeNotebooks), a genome-scale metabolic model of an organism or community that the file does not name. It holds 3 reactions and 3 genes.
The model file names no subsystems; reactions are grouped by the subsystem or pathway that their identifiers have in BiGG, VMH, KEGG or MetaCyc, so a group may be only a fragment of its pathway.

1. adenylate kinase (Inorganic triphosphate) (ADK2), EC 2.7.4.3
   triphosphate(5-) + AMP <=> ADP + Diphosphate  (cytosol)
   Genes: A4V00_RS10265

2. Phosphoribosylaminoimidazole carboxylase (AIRC4), EC 4.1.1.21
   Bicarbonate + 5-amino-1-(5-phospho-D-ribosyl)imidazole + ATP => 5-amino-1-(5-phospho-D-ribosyl)imidazole-4-carboxylate + ADP + H+ + phosphate  (cytosol)
   Genes: unknown gene and A4V00_RS17195

3. CTP Synthase (NH3) (CTPS1), EC 6.3.4.2
   UTP + ATP + Ammonium => CTP + ADP + 2 H+ + phosphate  (cytosol)
   Genes: A4V00_RS15435